# Peptidoglycan biosynthesis - Aquimarina sp. ERC-38
KEGG pathway aqe00550
Organism: Aquimarina sp. ERC-38 (Prokaryotes > Bacteria > Bacteroidota > Aquimarina)
The steps and any description are KEGG's general ones. This genome's genes are matched to them by orthology.
Class: Metabolism > Glycan biosynthesis and metabolism

Peptidoglycan is a macromolecule made of long aminosugar strands cross-linked by short peptides. It forms the cell wall in bacteria surrounding the cytoplasmic membrane. The glycan strands are typically comprised of repeating N-acetylglucosamine (GlcNAc) and N-acetylmuramic acid (MurNAc) disaccharides. Each MurNAc is linked to a peptide of three to five amino acid residues. Disaccharide subunits are first assembled on the cytoplasmic side of the bacterial membrane on a polyisoprenoid anchor (lipid I and II). Polymerization of disaccharide subunits by transglycosylases and cross-linking of glycan strands by transpeptidases occur on the other side of the membrane. Bacterial cell wall biosynthesis inhibitors form a major class of antibiotics.

## Reactions
  UDP-N-acetyl-alpha-D-glucosamine => UDP-N-acetyl-3-(1-carboxyvinyl)-D-glucosamine. Phosphoenolpyruvate + UDP-N-acetyl-alpha-D-glucosamine <=> UDP-N-acetyl-3-(1-carboxyvinyl)-D-glucosamine + Orthophosphate (R00660, EC 2.5.1.7). Catalysed by UDP-N-acetylglucosamine 1-carboxyvinyltransferase: murA (NBT05_14615).
  UDP-N-acetyl-3-(1-carboxyvinyl)-D-glucosamine => UDP-N-acetylmuramate. UDP-N-acetylmuramate + NAD+ <=> UDP-N-acetyl-3-(1-carboxyvinyl)-D-glucosamine + NADH + H+ (R03191, EC 1.3.1.98). Catalysed by UDP-N-acetylmuramate dehydrogenase: murB (NBT05_16695).
  UDP-N-acetylmuramate => UDP-N-acetylmuramoyl-L-alanine. ATP + UDP-N-acetylmuramate + L-Alanine <=> ADP + Orthophosphate + UDP-N-acetylmuramoyl-L-alanine (R03193, EC 6.3.2.8). Catalysed by UDP-N-acetylmuramate--alanine ligase: murC (NBT05_08575).
  UDP-N-acetylmuramoyl-L-alanine => UDP-N-acetylmuramoyl-L-alanyl-D-glutamate. ATP + UDP-N-acetylmuramoyl-L-alanine + D-Glutamate <=> ADP + Orthophosphate + UDP-N-acetylmuramoyl-L-alanyl-D-glutamate (R02783, EC 6.3.2.9). Catalysed by UDP-N-acetylmuramoylalanine--D-glutamate ligase: murD (NBT05_08560).
  UDP-N-acetylmuramoyl-L-alanyl-gamma-D-glutamyl-L-lysine + D-Alanyl-D-alanine => UDPMurNAc(oyl-L-Ala-D-gamma-Glu-L-Lys-D-Ala-D-Ala). ATP + UDP-N-acetylmuramoyl-L-alanyl-gamma-D-glutamyl-L-lysine + D-Alanyl-D-alanine <=> ADP + Orthophosphate + UDPMurNAc(oyl-L-Ala-D-gamma-Glu-L-Lys-D-Ala-D-Ala) (R04573, EC 6.3.2.10). Catalysed by UDP-N-acetylmuramoyl-tripeptide--D-alanyl-D-alanine ligase: NBT05_08150.
  UDPMurNAc(oyl-L-Ala-D-gamma-Glu-L-Lys-D-Ala-D-Ala) + di-trans,poly-cis-Undecaprenyl phosphate => MurAc(oyl-L-Ala-D-gamma-Glu-L-Lys-D-Ala-D-Ala)-diphospho-undecaprenol. UDPMurNAc(oyl-L-Ala-D-gamma-Glu-L-Lys-D-Ala-D-Ala) + di-trans,poly-cis-Undecaprenyl phosphate <=> UMP + MurAc(oyl-L-Ala-D-gamma-Glu-L-Lys-D-Ala-D-Ala)-diphospho-undecaprenol (R05629, EC 2.7.8.13). Catalysed by phospho-N-acetylmuramoyl-pentapeptide-transferase: mraY (NBT05_08555).
  MurAc(oyl-L-Ala-D-gamma-Glu-L-Lys-D-Ala-D-Ala)-diphospho-undecaprenol => Undecaprenyl-diphospho-N-acetylmuramoyl-(N-acetylglucosamine)-L-alanyl-gamma-D-glutamyl-L-lysyl-D-alanyl-D-alanine. MurAc(oyl-L-Ala-D-gamma-Glu-L-Lys-D-Ala-D-Ala)-diphospho-undecaprenol + UDP-N-acetyl-alpha-D-glucosamine <=> Undecaprenyl-diphospho-N-acetylmuramoyl-(N-acetylglucosamine)-L-alanyl-gamma-D-glutamyl-L-lysyl-D-alanyl-D-alanine + UDP (R05662, EC 2.4.1.227). Catalysed by UDP-N-acetylglucosamine--N-acetylmuramyl-(pentapeptide) pyrophosphoryl-undecaprenol N-acetylglucosamine transferase: murG (NBT05_08570).
  UDP-N-acetylmuramoyl-L-alanyl-D-glutamate => UDP-N-acetylmuramoyl-L-alanyl-gamma-D-glutamyl-meso-2,6-diaminopimelate. ATP + UDP-N-acetylmuramoyl-L-alanyl-D-glutamate + meso-2,6-Diaminoheptanedioate <=> ADP + Orthophosphate + UDP-N-acetylmuramoyl-L-alanyl-gamma-D-glutamyl-meso-2,6-diaminopimelate (R02788, EC 6.3.2.13). Catalysed by UDP-N-acetylmuramoyl-L-alanyl-D-glutamate--2,6-diaminopimelate ligase: NBT05_08550.
  UDP-N-acetylmuramoyl-L-alanyl-gamma-D-glutamyl-meso-2,6-diaminopimelate + D-Alanyl-D-alanine => UDP-N-acetylmuramoyl-L-alanyl-D-glutamyl-6-carboxy-L-lysyl-D-alanyl-D-alanine. ATP + UDP-N-acetylmuramoyl-L-alanyl-gamma-D-glutamyl-meso-2,6-diaminopimelate + D-Alanyl-D-alanine <=> ADP + Orthophosphate + UDP-N-acetylmuramoyl-L-alanyl-D-glutamyl-6-carboxy-L-lysyl-D-alanyl-D-alanine (R04617, EC 6.3.2.10). Catalysed by UDP-N-acetylmuramoyl-tripeptide--D-alanyl-D-alanine ligase: NBT05_08150.
  UDP-N-acetylmuramoyl-L-alanyl-D-glutamyl-6-carboxy-L-lysyl-D-alanyl-D-alanine + di-trans,poly-cis-Undecaprenyl phosphate => Undecaprenyl-diphospho-N-acetylmuramoyl-L-alanyl-D-glutamyl-meso-2,6-diaminopimeloyl-D-alanyl-D-alanine. UDP-N-acetylmuramoyl-L-alanyl-D-glutamyl-6-carboxy-L-lysyl-D-alanyl-D-alanine + di-trans,poly-cis-Undecaprenyl phosphate <=> UMP + Undecaprenyl-diphospho-N-acetylmuramoyl-L-alanyl-D-glutamyl-meso-2,6-diaminopimeloyl-D-alanyl-D-alanine (R05630, EC 2.7.8.13). Catalysed by phospho-N-acetylmuramoyl-pentapeptide-transferase: mraY.
  Undecaprenyl-diphospho-N-acetylmuramoyl-L-alanyl-D-glutamyl-meso-2,6-diaminopimeloyl-D-alanyl-D-alanine => Undecaprenyl-diphospho-N-acetylmuramoyl-(N-acetylglucosamine)-L-alanyl-D-glutamyl-meso-2,6-diaminopimeloyl-D-alanyl-D-alanine. Undecaprenyl-diphospho-N-acetylmuramoyl-L-alanyl-D-glutamyl-meso-2,6-diaminopimeloyl-D-alanyl-D-alanine + UDP-N-acetyl-alpha-D-glucosamine <=> Undecaprenyl-diphospho-N-acetylmuramoyl-(N-acetylglucosamine)-L-alanyl-D-glutamyl-meso-2,6-diaminopimeloyl-D-alanyl-D-alanine + UDP (R05032, EC 2.4.1.227). Catalysed by UDP-N-acetylglucosamine--N-acetylmuramyl-(pentapeptide) pyrophosphoryl-undecaprenol N-acetylglucosamine transferase: murG.
  UDP-N-acetyl-3-(1-carboxyvinyl)-D-glucosamine => UDP-N-acetylmuramate. UDP-N-acetylmuramate + NADP+ <=> UDP-N-acetyl-3-(1-carboxyvinyl)-D-glucosamine + NADPH + H+ (R03192, EC 1.3.1.98). Catalysed by UDP-N-acetylmuramate dehydrogenase: murB.
  D-Alanine <=> D-Alanyl-D-alanine. ATP + 2 D-Alanine <=> ADP + Orthophosphate + D-Alanyl-D-alanine (R01150, EC 6.3.2.4). Catalysed by D-alanine-D-alanine ligase: NBT05_16550.
  trans,trans-Farnesyl diphosphate => di-trans,poly-cis-Undecaprenyl diphosphate. trans,trans-Farnesyl diphosphate + 8 Isopentenyl diphosphate <=> di-trans,poly-cis-Undecaprenyl diphosphate + 8 Diphosphate (R06447, EC 2.5.1.31). Catalysed by undecaprenyl diphosphate synthase: NBT05_01600.
  di-trans,poly-cis-Undecaprenyl diphosphate => di-trans,poly-cis-Undecaprenyl phosphate. di-trans,poly-cis-Undecaprenyl diphosphate + H2O <=> di-trans,poly-cis-Undecaprenyl phosphate + Orthophosphate (R05627, EC 3.6.1.27). Catalysed by undecaprenyl-diphosphatase: NBT05_03875; undecaprenyl-diphosphatase: NBT05_18215.

## Other genes on the map
  NBT05_06090: transglycosylase domain-containing protein [K05366; EC 2.4.99.28, 3.4.16.4]
  NBT05_08565: FtsW/RodA/SpoVE family cell cycle protein [K03588; EC 2.4.99.28]
  rodA (NBT05_02105): rod shape-determining protein RodA [K05837; EC 2.4.99.28]
  mrdA (NBT05_02100): penicillin-binding protein 2 [K05515; EC 3.4.16.4]
  NBT05_08545: transpeptidase family protein [K03587; EC 3.4.16.4]
